# Other glycan degradation - Gluconobacter oxydans 621H
KEGG pathway gox00511
Organism: Gluconobacter oxydans 621H (Prokaryotes > Bacteria > Alphaproteobacteria > Gluconobacter)
Projected from a reference pathway through KEGG orthologs, so not all of it need apply to this organism.
Class: Metabolism > Glycan biosynthesis and metabolism

Genes:
- GOX0580: Beta-N-acetylhexosaminidase [K12373; EC 3.2.1.52]
